Fatty acid oxidation in Enterococcus faecalis TX1341
Subsystem of AGORA2 Enterococcus faecalis TX1341, a genome-scale metabolic model of Enterococcus faecalis TX1341, version 2.01. It holds 5 reactions and 10 genes.

- H2O + O-Acylcarnitine ⇌ R total + L-Carnitine + H+ in the cytosol. O-Acylcarnitine acylhydrolase, encoded by HMPREF9517_RS13140 or WP_002355326.1.
- Acetyl-CoA + ATP + Bicarbonate → ADP + H+ + Malonyl-CoA + phosphate in the cytosol. Acetyl Coenzyme A Carboxylase (EC 6.4.1.2), encoded by HMPREF9517_RS07965.
- acyl carrier protein + Malonyl-CoA ⇌ CoA + Malonyl-[acyl-carrier protein] in the cytosol. Malonyl Coenzyme A-Acp Transacylase (EC 2.3.1.85), encoded by WP_002356280.1 or HMPREF9517_RS04600.
- acyl carrier protein + Acetyl-CoA ⇌ Acetyl-ACP + CoA in the cytosol. Acetyl Coenzyme A Acp Transacylase (EC 2.3.1.38), encoded by HMPREF9517_RS04615 and (HMPREF9517_RS11000 or HMPREF9517_RS04590).
- O2 + Palmitoyl-CoA (n-C16:0CoA) + All-trans-Retinol → Retinyl Palmitate + CoA + H2O in the cytosol. Palmitoyl-CoA:retinol O-acyltransferase, encoded by HMPREF9517_RS10360 or WP_002355836.1.

Genes: HMPREF9517_RS13140, WP_002355326.1, HMPREF9517_RS07965, HMPREF9517_RS04615, HMPREF9517_RS11000, HMPREF9517_RS04590, WP_002356280.1, HMPREF9517_RS04600, HMPREF9517_RS10360, WP_002355836.1